De Novo Triacylglycerol Biosynthesis TG(24:0/16:1(9Z)/18:1(9Z)) (SMP0020244, PW021119)

Organism: Homo sapiens
Category: Metabolic

Description:
A triglyceride (TG, triacylglycerol, TAG, or triacylglyceride) is an ester derived from glycerol and three fatty acids. Triglycerides are the main constituents of body fat in humans and other animals, as well as vegetable fat. They are also present in the blood to enable the bidirectional transference of adipose fat and blood glucose from the liver, and are a major component of human skin oils. (Wikipedia) De novo biosynthesis of triglycerides is also known as the phosphatidic acid pathway, and it is mainly associated with the liver and adipose tissue. All membrane-localized enzymes are coloured dark green in the image. First, dihydroxyacetone phosphate (or glycerone phosphate) from glycolysis is used by the cytosolic enzyme glycerol-3-phosphate dehydrogenase [NAD(+)] to synthesize sn-glycerol 3-phosphate. Second, the mitochondrial outer membrane enzyme glycerol-3-phosphate acyltransferase esterifies an acyl-group to the sn-1 position of sn-glycerol 3-phosphate to form 1-acyl-sn-glycerol 3-phosphate (lysophosphatidic acid or LPA). The next three steps are localized to the endoplasmic reticulum membrane. The enzyme 1-acyl-sn-glycerol-3-phosphate acyltransferase converts LPA into phosphatidic acid (1,2-diacyl-sn-glycerol 3-phosphate) by esterifying an acyl-group to the sn-2 position of the glycerol backbone. Next, magnesium-dependent phosphatidate phosphatase catalyzes the conversion of phosphatidic acid into diacylglycerol. Last, the enzyme diacylglycerol O-acyltransferase synthesizes triacylglycerol from diacylglycerol and a fatty acyl-CoA.

Reactions and transport:
1. NADH + Dihydroxyacetone phosphate + Hydrogen Ion => NAD + Glycerol 3-phosphate; catalysed by Glycerol-3-phosphate dehydrogenase [NAD(+)], cytoplasmic (GPD1)
2. Tetracosanoyl-CoA + Glycerol 3-phosphate => Coenzyme A + LPA(24:0/0:0); catalysed by Glycerol-3-phosphate acyltransferase 1, mitochondrial (GPAM)
3. LPA(24:0/0:0) + Palmitoleyl-CoA => Coenzyme A + PA(24:0/16:1(9Z)); catalysed by 1-acyl-sn-glycerol-3-phosphate acyltransferase alpha (AGPAT1)
4. Water + PA(24:0/16:1(9Z)) => DG(24:0/16:1(9Z)/0:0) + Phosphate; catalysed by Phosphatidate phosphatase LPIN1 (LPIN1)
5. Oleoyl-CoA + DG(24:0/16:1(9Z)/0:0) => Coenzyme A + TG(24:0/16:1(9Z)/18:1(9Z)); catalysed by Diacylglycerol O-acyltransferase 1 (DGAT1)

Linked pathways:
Glycolysis via Dihydroxyacetone phosphate

Proteins:
Glycerol-3-phosphate acyltransferase 1, mitochondrial (GPAM, Q9HCL2); Glycerol-3-phosphate dehydrogenase [NAD(+)], cytoplasmic (GPD1, P21695); 1-acyl-sn-glycerol-3-phosphate acyltransferase alpha (AGPAT1, Q99943); Diacylglycerol O-acyltransferase 1 (DGAT1, O75907); Phosphatidate phosphatase LPIN1 (LPIN1, Q14693)

Metabolites:
Coenzyme A; DG(24:0/16:1(9Z)/0:0); Dihydroxyacetone phosphate; Glycerol 3-phosphate; Hydrogen Ion; LPA(24:0/0:0); NAD; NADH; Oleoyl-CoA; PA(24:0/16:1(9Z)); Palmitoleyl-CoA; Phosphate; TG(24:0/16:1(9Z)/18:1(9Z)); Tetracosanoyl-CoA; Water

References:
PMID 18238778, PMID 21873652, PMID 16214399, PMID 8944226, PMID 24549054, PMID 7772607, PMID 14702039, PMID 17974005